One subsystem of 182082.4 (emmamglass/PATHGENN), a genome-scale metabolic model of Chlamydia pneumoniae TW-183: 9 reactions and 4 genes.
The model file names no subsystems; reactions are grouped by the subsystem or pathway that their identifiers have in BiGG, VMH, KEGG or MetaCyc, so a group may be only a fragment of its pathway.
Gene identifiers with a prefix, such as hgn:E6W36_08880, appear to be sequence matches in KEGG and can belong to other species.

reaction | equation | compartment | EC | gene rule | PMID
2-Oxosuccinamate amidohydrolase | 2-Oxosuccinamate + H2O <=> NH3 + Oxaloacetate | cytosol | 3.5.1.-, 3.5.1.3 | hgn:E6W36_08880 | -
2-oxoglutarate-glutamate aminotransferase | L-Aspartate + 2-Oxoglutarate <=> Oxaloacetate + L-Glutamate | cytosol | 2.6.1.1 | cpn:CPn0740 | -
Glucosamine--Fructose-6-Phosphate Aminotransferase (Isomerizing) | L-Glutamine + D-fructose-6-phosphate <=> D-Glucosamine phosphate + L-Glutamate | cytosol | 2.6.1.16 | cpa:CP_0892 | -
L-glutamate:NAD+ oxidoreductase (transaminating) | 2 L-Glutamate + NAD => 2-Oxoglutarate + L-Glutamine + NADH + H+ | cytosol | 1.4.1.14 | - | -
2-Oxoglutaramate amidohydrolase | 2-Oxoglutaramate + H2O <=> NH3 + 2-Oxoglutarate | cytosol | 3.5.1.-, 3.5.1.111, 3.5.1.3 | hgn:E6W36_08880 | -
GLUN | H2O + L-Glutamine => NH3 + L-Glutamate | cytosol | 3.5.1.2, 3.5.1.38, 6.3.5.4 | haxi:HAALTHF_04080n | -
L-aspartate:L-glutamine amido-ligase (AMP-forming) | H2O + ATP + L-Aspartate + L-Glutamine => L-Asparagine + PPi + AMP + L-Glutamate + 2 H+ | cytosol | 6.3.5.4 | - | -
L-Glutamine:pyruvate aminotransferase | Pyruvate + L-Glutamine => L-Alanine + 2-Oxoglutaramate | cytosol | 2.6.1.15 | - | -
(S)-1-Pyrroline-5-Carboxylate:Nadp+ Oxidoreductase | 2 H2O + NADP + 1-Pyrroline-5-carboxylate => NADPH + L-Glutamate + H+ | cytosol | 1.5.1.12 | - | -

Subsystem: Alanine, aspartate and glutamate metabolism